Transport, Inner Membrane in an organism or community that the file does not name (part 2 of 3)
Subsystem of P2_F11 (Mvgnu/glyclact), a genome-scale metabolic model of an organism or community that the file does not name. It holds 362 reactions and 341 genes.
The model file names no subsystems; reactions are grouped by the subsystem or pathway that their identifiers have in BiGG, VMH, KEGG or MetaCyc, so a group may be only a fragment of its pathway.

134. D-glucose transport in via proton symport (periplasm)
   D-Glucose [periplasm] + H+ [periplasm] -> D-Glucose [cytosol] + H+ [cytosol]
   Genes: PLHLHKII_03831

135. L-glutamine transport via ABC system (periplasm), EC 3.6.3.21
   ATP [cytosol] + L-Glutamine [periplasm] + H2O [cytosol] -> ADP [cytosol] + L-Glutamine [cytosol] + H+ [cytosol] + Phosphate [cytosol]
   Genes: PLHLHKII_00405 or (PLHLHKII_01050 and PLHLHKII_01051 and PLHLHKII_01052)

136. L-glutamate transport via ABC system (periplasm), EC 3.6.3.21
   ATP [cytosol] + L-Glutamate [periplasm] + H2O [cytosol] -> ADP [cytosol] + L-Glutamate [cytosol] + H+ [cytosol] + Phosphate [cytosol]
   Genes: (PLHLHKII_00405 and PLHLHKII_00406) or (PLHLHKII_01242 and PLHLHKII_01244 and PLHLHKII_01245) or (PLHLHKII_01244 and PLHLHKII_01245 and PLHLHKII_01246) or (PLHLHKII_01242 and PLHLHKII_01244 and PLHLHKII_01245 and PLHLHKII_01246) or (PLHLHKII_03138 and PLHLHKII_03139 and PLHLHKII_03140 and PLHLHKII_03141)

137. 4-aminobutyrate/glutamate antiport (periplasm)
   4-Aminobutanoate [cytosol] + L-Glutamate [periplasm] <-> 4-Aminobutanoate [periplasm] + L-Glutamate [cytosol]
   Genes: PLHLHKII_04715

138. 4-aminobutyrate transport in via proton symport (periplasm)
   4-Aminobutanoate [periplasm] + H+ [periplasm] -> 4-Aminobutanoate [cytosol] + H+ [cytosol]
   Genes: PLHLHKII_04406

139. L-glutamate transport via proton symport, reversible (periplasm)
   L-Glutamate [periplasm] + H+ [periplasm] -> L-Glutamate [cytosol] + H+ [cytosol]
   Genes: PLHLHKII_03816 or PLHLHKII_04318

140. Na+/glutamate symport (periplasm)
   L-Glutamate [periplasm] + Sodium [periplasm] -> L-Glutamate [cytosol] + Sodium [cytosol]
   Genes: PLHLHKII_01876 or PLHLHKII_03816

141. Glyceraldehyde facilitated diffusion (periplasm)
   D-Glyceraldehyde [periplasm] <-> D-Glyceraldehyde [cytosol]
   Genes: PLHLHKII_04157

142. Sn-Glycerol 2-phosphate transport via ABC system (periplasm)
   ATP [cytosol] + Glycerol 2-phosphate [periplasm] + H2O [cytosol] -> ADP [cytosol] + Glycerol 2-phosphate [cytosol] + H+ [cytosol] + Phosphate [cytosol]
   Genes: PLHLHKII_02057 and PLHLHKII_02058 and PLHLHKII_02059 and PLHLHKII_02060

143. Sn-Glycerol 3-phosphate transport via ABC system (periplasm), EC 3.6.3.20
   ATP [cytosol] + Glycerol 3-phosphate [periplasm] + H2O [cytosol] -> ADP [cytosol] + Glycerol 3-phosphate [cytosol] + H+ [cytosol] + Phosphate [cytosol]
   Genes: PLHLHKII_02968 or (PLHLHKII_02057 and PLHLHKII_02058 and PLHLHKII_02059 and PLHLHKII_02060)

144. Glycerol-3-phosphate : phosphate antiporter (periplasm)
   Glycerol 3-phosphate [periplasm] + Phosphate [cytosol] -> Glycerol 3-phosphate [cytosol] + Phosphate [periplasm]
   Genes: PLHLHKII_02286

145. D-glycerate transport via proton symport, reversible (periplasm)
   (R)-Glycerate [periplasm] + H+ [periplasm] -> (R)-Glycerate [cytosol] + H+ [cytosol]
   Genes: PLHLHKII_00196 or PLHLHKII_03005 or PLHLHKII_03983

146. Glycolate transport via proton symport, reversible (periplasm)
   Glycolate [periplasm] + H+ [periplasm] -> Glycolate [cytosol] + H+ [cytosol]
   Genes: PLHLHKII_01926

147. Glycolate transport via sodium symport (periplasm)
   Glycolate [periplasm] + Sodium [periplasm] -> Glycolate [cytosol] + Sodium [cytosol]
   Genes: PLHLHKII_04308

148. Glycerol transport via channel (periplasm)
   Glycerol [cytosol] <-> Glycerol [periplasm]
   Genes: PLHLHKII_04157 (can also be spontaneous)

149. Guanine transport in via proton symport (periplasm)
   Guanine [periplasm] + H+ [periplasm] -> Guanine [cytosol] + H+ [cytosol]
   Genes: PLHLHKII_01875

150. Guanine transport via diffusion (periplasm)
   Guanine [periplasm] <-> Guanine [cytosol]
   Genes: PLHLHKII_04300

151. H2O transport via diffusion (periplasm)
   H2O [periplasm] <-> H2O [cytosol]
   Genes: PLHLHKII_02443 (can also be spontaneous)

152. H2s transport (periplasm)
   Hydrogen sulfide [cytosol] -> Hydrogen sulfide [periplasm]
   Genes: none (spontaneous)

153. Hydrogen transport diffusion (periplasm)
   Hydrogen [periplasm] <-> Hydrogen [cytosol]
   Genes: none (spontaneous)

154. 3-hydroxycinnamic acid transport via proton symport, reversible (periplasm)
   3-hydroxycinnamic acid [periplasm] + H+ [periplasm] -> 3-hydroxycinnamic acid [cytosol] + H+ [cytosol]
   Genes: PLHLHKII_01552

155. Hexanoate transport via proton symport, reversible (periplasm)
   H+ [periplasm] + Hexanoate (n-C6:0) [periplasm] -> H+ [cytosol] + Hexanoate (n-C6:0) [cytosol]
   Genes: PLHLHKII_02294

156. L-histidine transport via ABC system (periplasm), EC 3.6.3.21
   ATP [cytosol] + H2O [cytosol] + L-Histidine [periplasm] -> ADP [cytosol] + H+ [cytosol] + L-Histidine [cytosol] + Phosphate [cytosol]
   Genes: PLHLHKII_00194 or (PLHLHKII_02221 and PLHLHKII_02222 and PLHLHKII_02223 and PLHLHKII_02224) or (PLHLHKII_03138 and PLHLHKII_03139 and PLHLHKII_03140 and PLHLHKII_03141)

157. L-histidine reversible transport via proton symport (periplasm)
   H+ [periplasm] + L-Histidine [periplasm] -> H+ [cytosol] + L-Histidine [cytosol]
   Genes: PLHLHKII_02030 or PLHLHKII_03231

158. L-homoserineserine efflux via proton symport
   H+ [periplasm] + L-Homoserine [cytosol] -> H+ [cytosol] + L-Homoserine [periplasm]
   Genes: PLHLHKII_01048 or PLHLHKII_04548

159. 3-(3-hydroxyphenyl)propionate transport via proton symport, reversible (periplasm)
   3-(3-hydroxy-phenyl)propionate [periplasm] + H+ [periplasm] -> 3-(3-hydroxy-phenyl)propionate [cytosol] + H+ [cytosol]
   Genes: PLHLHKII_01552

160. Hypoxanthine transport (periplasm)
   Hypoxanthine [periplasm] <-> Hypoxanthine [cytosol]
   Genes: PLHLHKII_04300

161. Citrate transport via sodium symport  periplasm
   Isocitrate [periplasm] + Sodium [periplasm] -> Isocitrate [cytosol] + Sodium [cytosol]
   Genes: PLHLHKII_02490 and PLHLHKII_02492

162. Isocitrate transport periplasm
   Isocitrate [periplasm] -> Isocitrate [cytosol]
   Genes: PLHLHKII_04413 and PLHLHKII_04414 and PLHLHKII_04415

163. L-idonate transport via proton symport, reversible (periplasm), EC 3.6.3
   H+ [periplasm] + L-Idonate [periplasm] -> H+ [cytosol] + L-Idonate [cytosol]
   Genes: PLHLHKII_03478

164. Indole transport via proton symport, irreversible (periplasm)
   H+ [periplasm] + Indole [periplasm] -> H+ [cytosol] + Indole [cytosol]
   Genes: PLHLHKII_01434 or PLHLHKII_04451 or (PLHLHKII_02459 and PLHLHKII_03136) or (PLHLHKII_02896 and PLHLHKII_03135) or (PLHLHKII_03135 and PLHLHKII_03136) or (PLHLHKII_02896 and PLHLHKII_03135 and PLHLHKII_03136)

165. Indole transport via proton symport, reversible (periplasm)
   H+ [periplasm] + Indole [periplasm] -> H+ [cytosol] + Indole [cytosol]
   Genes: PLHLHKII_03029

166. Na+/myo-inositol symporter (periplasm)
   Myo-Inositol [periplasm] + Sodium [periplasm] -> Myo-Inositol [cytosol] + Sodium [cytosol]
   Genes: PLHLHKII_01801

167. Isethionate transport via ABC system (periplasm)
   ATP [cytosol] + H2O [cytosol] + Isethionic acid [periplasm] -> ADP [cytosol] + H+ [cytosol] + Isethionic acid [cytosol] + Phosphate [cytosol]
   Genes: PLHLHKII_00896 or (PLHLHKII_00896 and PLHLHKII_00898) or (PLHLHKII_00896 and PLHLHKII_00899) or (PLHLHKII_00896 and PLHLHKII_00898 and PLHLHKII_00899) or (PLHLHKII_01545 and PLHLHKII_01546 and PLHLHKII_01547)

168. L-alanyl-D-glutamate transport in via proton symport (periplasm)
   L-alanine-D-glutamate [periplasm] + H+ [periplasm] -> L-alanine-D-glutamate [cytosol] + H+ [cytosol]
   Genes: PLHLHKII_00328 or PLHLHKII_01194 or PLHLHKII_02015

169. L-alanyl-L-glutamate transport in via proton symport (periplasm)
   L-alanine-L-glutamate [periplasm] + H+ [periplasm] -> L-alanine-L-glutamate [cytosol] + H+ [cytosol]
   Genes: PLHLHKII_00328 or PLHLHKII_01194 or PLHLHKII_02015

170. Lipoate transport via proton symport (periplasm)
   H+ [periplasm] + Lipoate [periplasm] -> H+ [cytosol] + Lipoate [cytosol]

171. L-Lyxose transport via proton symport (periplasm)
   H+ [periplasm] + L-Lyxose [periplasm] -> H+ [cytosol] + L-Lyxose [cytosol]
   Genes: PLHLHKII_04180

172. L-lactate reversible transport via proton symport (periplasm)
   H+ [periplasm] + L-Lactate [periplasm] -> H+ [cytosol] + L-Lactate [cytosol]
   Genes: PLHLHKII_01926

173. D-Malate transport via proton symport (2 H) (periplasm)
   2 H+ [periplasm] + D-Malate [periplasm] -> 2 H+ [cytosol] + D-Malate [cytosol]
   Genes: PLHLHKII_01986

174. Maltohexaose transport via ABC system (periplasm)
   ATP [cytosol] + H2O [cytosol] + Maltohexaose [periplasm] -> ADP [cytosol] + H+ [cytosol] + Maltohexaose [cytosol] + Phosphate [cytosol]
   Genes: (PLHLHKII_02968 and PLHLHKII_04270 and PLHLHKII_04272) or (PLHLHKII_04270 and PLHLHKII_04271 and PLHLHKII_04272 and PLHLHKII_04273)

175. Maltopentaose transport via ABC system (periplasm)
   ATP [cytosol] + H2O [cytosol] + Maltopentaose [periplasm] -> ADP [cytosol] + H+ [cytosol] + Maltopentaose [cytosol] + Phosphate [cytosol]
   Genes: (PLHLHKII_02968 and PLHLHKII_04270 and PLHLHKII_04272) or (PLHLHKII_04270 and PLHLHKII_04271 and PLHLHKII_04272 and PLHLHKII_04273)

176. Maltotriose transport via ABC system (periplasm), EC 3.6.3
   ATP [cytosol] + H2O [cytosol] + Maltotriose [periplasm] -> ADP [cytosol] + H+ [cytosol] + Maltotriose [cytosol] + Phosphate [cytosol]
   Genes: (PLHLHKII_02968 and PLHLHKII_04270 and PLHLHKII_04272) or (PLHLHKII_04270 and PLHLHKII_04271 and PLHLHKII_04272 and PLHLHKII_04273)

177. Maltotetraose transport via ABC system (periplasm), EC 3.6.3
   ATP [cytosol] + H2O [cytosol] + Maltotetraose [periplasm] -> ADP [cytosol] + H+ [cytosol] + Maltotetraose [cytosol] + Phosphate [cytosol]
   Genes: (PLHLHKII_02968 and PLHLHKII_04270 and PLHLHKII_04272) or (PLHLHKII_04270 and PLHLHKII_04271 and PLHLHKII_04272 and PLHLHKII_04273)

178. Maltose transport via ABC system (periplasm), EC 3.6.3.19
   ATP [cytosol] + H2O [cytosol] + Maltose [periplasm] -> ADP [cytosol] + H+ [cytosol] + Maltose [cytosol] + Phosphate [cytosol]
   Genes: (PLHLHKII_02968 and PLHLHKII_04270 and PLHLHKII_04272) or (PLHLHKII_04270 and PLHLHKII_04271 and PLHLHKII_04272 and PLHLHKII_04273)

179. Malate transport via proton symport (2 H) (periplasm)
   2 H+ [periplasm] + L-Malate [periplasm] -> 2 H+ [cytosol] + L-Malate [cytosol]
   Genes: PLHLHKII_01986 or PLHLHKII_03421

180. Malate transport via proton symport (3 H) (periplasm)
   3 H+ [periplasm] + L-Malate [periplasm] -> 3 H+ [cytosol] + L-Malate [cytosol]
   Genes: PLHLHKII_02358 or PLHLHKII_03757 or PLHLHKII_04373 or PLHLHKII_04738

181. Mannose-6-phosphate transport via phosphate antiport (periplasm)
   D-Mannose 6-phosphate [periplasm] + 2 Phosphate [cytosol] -> D-Mannose 6-phosphate [cytosol] + 2 Phosphate [periplasm]
   Genes: PLHLHKII_01824

182. Methanol reversible transport via diffusion (periplasm)
   Methanol [periplasm] <-> Methanol [cytosol]
   Genes: none (spontaneous)

183. D-methionine transport via ABC system (periplasm)
   ATP [cytosol] + H2O [cytosol] + D-Methionine [periplasm] -> ADP [cytosol] + H+ [cytosol] + D-Methionine [cytosol] + Phosphate [cytosol]
   Genes: (PLHLHKII_01388 and PLHLHKII_01389) or (PLHLHKII_01389 and PLHLHKII_03146) or (PLHLHKII_03145 and PLHLHKII_03147) or (PLHLHKII_01388 and PLHLHKII_01389 and PLHLHKII_01390) or (PLHLHKII_03145 and PLHLHKII_03146 and PLHLHKII_03147)

184. 1-O-methyl-Beta-D-glucuronate transport via proton symport (periplasm)
   H+ [periplasm] + 1-O-methyl-Beta-D-glucuronate [periplasm] -> H+ [cytosol] + 1-O-methyl-Beta-D-glucuronate [cytosol]
   Genes: PLHLHKII_04144

185. L-methionine S-oxide transport via ABC system (periplasm)
   ATP [cytosol] + H2O [cytosol] + L-Methionine Sulfoxide [periplasm] -> ADP [cytosol] + H+ [cytosol] + L-Methionine Sulfoxide [cytosol] + Phosphate [cytosol]

186. L-methionine R-oxide transport via ABC system (periplasm)
   ATP [cytosol] + H2O [cytosol] + L-methionine-R-sulfoxide [periplasm] -> ADP [cytosol] + H+ [cytosol] + L-methionine-R-sulfoxide [cytosol] + Phosphate [cytosol]

187. Magnesium transport in via proton symport (periplasm)
   H+ [periplasm] + Magnesium [periplasm] -> H+ [cytosol] + Magnesium [cytosol]
   Genes: PLHLHKII_00103

188. S-methylmethionine permease (periplasm)
   H+ [periplasm] + S-Methyl-L-methionine [periplasm] -> H+ [cytosol] + S-Methyl-L-methionine [cytosol]
   Genes: PLHLHKII_01551

189. Methanesulfonate transport via ABC system (periplasm)
   ATP [cytosol] + H2O [cytosol] + Methanesulfonate [periplasm] -> ADP [cytosol] + H+ [cytosol] + Methanesulfonate [cytosol] + Phosphate [cytosol]
   Genes: PLHLHKII_00896 or (PLHLHKII_00896 and PLHLHKII_00898) or (PLHLHKII_00896 and PLHLHKII_00899) or (PLHLHKII_00896 and PLHLHKII_00898 and PLHLHKII_00899)

190. Nicotinic acid transport via proton symport  periplasm
   H+ [periplasm] + Nicotinate [periplasm] -> H+ [cytosol] + Nicotinate [cytosol]

191. Ammonia transport out via proton antiport
   H+ [periplasm] + Ammonium [cytosol] -> H+ [cytosol] + Ammonium [periplasm]
   Genes: PLHLHKII_02536

192. NMN permease (periplasm)
   NMN [periplasm] -> NMN [cytosol]
   Genes: PLHLHKII_01133

193. Nitrate transport via ABC system (periplasm), EC 3.6.3.26
   ATP [cytosol] + H2O [cytosol] + Nitrate [periplasm] -> ADP [cytosol] + H+ [cytosol] + Nitrate [cytosol] + Phosphate [cytosol]
   Genes: PLHLHKII_01398

194. Nitrate transport in via proton symport (periplasm)
   H+ [periplasm] + Nitrate [periplasm] -> H+ [cytosol] + Nitrate [cytosol]
   Genes: PLHLHKII_01417

195. Oxaloacetate transport via proton symport 2 H  periplasm
   2 H+ [periplasm] + Oxaloacetate [periplasm] -> 2 H+ [cytosol] + Oxaloacetate [cytosol]
   Genes: PLHLHKII_01986

196. Orotate transport via proton symport (2 H) (periplasm)
   2 H+ [periplasm] + Orotate [periplasm] -> 2 H+ [cytosol] + Orotate [cytosol]
   Genes: PLHLHKII_01986 or PLHLHKII_03421

197. Phosphatidate transport via ABC system (n-C12:0, periplasm)
   ATP [cytosol] + H2O [cytosol] + 1,2-didodecanoyl-sn-glycerol 3-phosphate [cytosol] -> ADP [cytosol] + H+ [cytosol] + 1,2-didodecanoyl-sn-glycerol 3-phosphate [periplasm] + Phosphate [cytosol]
   Genes: PLHLHKII_00919 or PLHLHKII_01454

198. Phosphatidate transport via ABC system (n-C14:0, periplasm)
   ATP [cytosol] + H2O [cytosol] + 1,2-ditetradecanoyl-sn-glycerol 3-phosphate [cytosol] -> ADP [cytosol] + H+ [cytosol] + 1,2-ditetradecanoyl-sn-glycerol 3-phosphate [periplasm] + Phosphate [cytosol]
   Genes: PLHLHKII_00919 or PLHLHKII_01454

199. Phosphatidate transport via ABC system (n-C14:1, periplasm)
   ATP [cytosol] + H2O [cytosol] + 1,2-ditetradec-7-enoyl-sn-glycerol 3-phosphate [cytosol] -> ADP [cytosol] + H+ [cytosol] + 1,2-ditetradec-7-enoyl-sn-glycerol 3-phosphate [periplasm] + Phosphate [cytosol]
   Genes: PLHLHKII_00919 or PLHLHKII_01454

200. Phosphatidate transport via ABC system (n-C16:0, periplasm)
   ATP [cytosol] + H2O [cytosol] + 1,2-dihexadecanoyl-sn-glycerol 3-phosphate [cytosol] -> ADP [cytosol] + H+ [cytosol] + 1,2-dihexadecanoyl-sn-glycerol 3-phosphate [periplasm] + Phosphate [cytosol]
   Genes: PLHLHKII_00919 or PLHLHKII_01454

201. Phosphatidate transport via ABC system (n-C16:1, periplasm)
   ATP [cytosol] + H2O [cytosol] + 1,2-dihexadec-9-enoyl-sn-glycerol 3-phosphate [cytosol] -> ADP [cytosol] + H+ [cytosol] + 1,2-dihexadec-9-enoyl-sn-glycerol 3-phosphate [periplasm] + Phosphate [cytosol]
   Genes: PLHLHKII_00919 or PLHLHKII_01454

202. Phosphatidate transport via ABC system (n-C18:0, periplasm)
   ATP [cytosol] + H2O [cytosol] + 1,2-dioctadecanoyl-sn-glycerol 3-phosphate [cytosol] -> ADP [cytosol] + H+ [cytosol] + 1,2-dioctadecanoyl-sn-glycerol 3-phosphate [periplasm] + Phosphate [cytosol]
   Genes: PLHLHKII_00919 or PLHLHKII_01454

203. Phosphatidate transport via ABC system (n-C18:1, periplasm)
   ATP [cytosol] + H2O [cytosol] + 1,2-dioctadec-11-enoyl-sn-glycerol 3-phosphate [cytosol] -> ADP [cytosol] + H+ [cytosol] + 1,2-dioctadec-11-enoyl-sn-glycerol 3-phosphate [periplasm] + Phosphate [cytosol]
   Genes: PLHLHKII_00919 or PLHLHKII_01454

204. Phosphatidylethanolamine transport via ABC system (n-C12:0, periplasm)
   ATP [cytosol] + H2O [cytosol] + Phosphatidylethanolamine (didodecanoyl, n-C12:0) [cytosol] -> ADP [cytosol] + H+ [cytosol] + Phosphatidylethanolamine (didodecanoyl, n-C12:0) [periplasm] + Phosphate [cytosol]
   Genes: PLHLHKII_00919 or PLHLHKII_01454

205. Phosphatidylethanolamine transport via ABC system (n-C14:0, periplasm)
   ATP [cytosol] + H2O [cytosol] + Phosphatidylethanolamine (ditetradecanoyl, n-C14:0) [cytosol] -> ADP [cytosol] + H+ [cytosol] + Phosphatidylethanolamine (ditetradecanoyl, n-C14:0) [periplasm] + Phosphate [cytosol]
   Genes: PLHLHKII_00919 or PLHLHKII_01454

206. Phosphatidylethanolamine transport via ABC system (n-C14:1, periplasm)
   ATP [cytosol] + H2O [cytosol] + Phosphatidylethanolamine (ditetradec-7-enoyl, n-C14:1) [cytosol] -> ADP [cytosol] + H+ [cytosol] + Phosphatidylethanolamine (ditetradec-7-enoyl, n-C14:1) [periplasm] + Phosphate [cytosol]
   Genes: PLHLHKII_00919 or PLHLHKII_01454

207. Phosphatidylethanolamine transport via ABC system (n-C16:0, periplasm)
   ATP [cytosol] + H2O [cytosol] + Phosphatidylethanolamine (dihexadecanoyl, n-C16:0) [cytosol] -> ADP [cytosol] + H+ [cytosol] + Phosphatidylethanolamine (dihexadecanoyl, n-C16:0) [periplasm] + Phosphate [cytosol]
   Genes: PLHLHKII_00919 or PLHLHKII_01454

208. Phosphatidylethanolamine transport via ABC system (n-C16:1, periplasm)
   ATP [cytosol] + H2O [cytosol] + Phosphatidylethanolamine (dihexadec-9enoyl, n-C16:1) [cytosol] -> ADP [cytosol] + H+ [cytosol] + Phosphatidylethanolamine (dihexadec-9enoyl, n-C16:1) [periplasm] + Phosphate [cytosol]
   Genes: PLHLHKII_00919 or PLHLHKII_01454

209. Phosphatidylethanolamine transport via ABC system (n-C18:0, periplasm)
   ATP [cytosol] + H2O [cytosol] + Phosphatidylethanolamine (dioctadecanoyl, n-C18:0) [cytosol] -> ADP [cytosol] + H+ [cytosol] + Phosphatidylethanolamine (dioctadecanoyl, n-C18:0) [periplasm] + Phosphate [cytosol]
   Genes: PLHLHKII_00919 or PLHLHKII_01454

210. Phosphatidylethanolamine transport via ABC system (n-C18:1, periplasm)
   ATP [cytosol] + H2O [cytosol] + Phosphatidylethanolamine (dioctadec-11-enoyl, n-C18:1) [cytosol] -> ADP [cytosol] + H+ [cytosol] + Phosphatidylethanolamine (dioctadec-11-enoyl, n-C18:1) [periplasm] + Phosphate [cytosol]
   Genes: PLHLHKII_00919 or PLHLHKII_01454

211. Phosphoenolpyruvate phosphate antiporter periplasm
   Phosphoenolpyruvate [periplasm] + Phosphate [cytosol] -> Phosphoenolpyruvate [cytosol] + Phosphate [periplasm]
   Genes: PLHLHKII_02179

212. N-Acetyl-D-glucosamine transport via PEP:Pyr PTS  (periplasm)
   N-Acetyl-D-glucosamine [periplasm] + Phosphoenolpyruvate [cytosol] -> N-Acetyl-D-glucosamine 6-phosphate [cytosol] + Pyruvate [cytosol]
   Genes: PLHLHKII_03771 or (PLHLHKII_00744 and PLHLHKII_03769 and PLHLHKII_03771) or (PLHLHKII_01222 and PLHLHKII_03770 and PLHLHKII_03771) or (PLHLHKII_00744 and PLHLHKII_03769 and PLHLHKII_03770 and PLHLHKII_03771)

213. N-acetyl-D-mannosamine transport via PTS  (periplasm)
   N-Acetyl-D-mannosamine [periplasm] + Phosphoenolpyruvate [cytosol] -> N-Acetyl-D-mannosamine 6-phosphate [cytosol] + Pyruvate [cytosol]
   Genes: (PLHLHKII_03321 and PLHLHKII_03771) or (PLHLHKII_02569 and PLHLHKII_02570 and PLHLHKII_02571 and PLHLHKII_03770 and PLHLHKII_03771)

214. N-acetylmuramate transport via PEP:Pyr PTS (periplasm)
   N-Acetylmuramate [periplasm] + Phosphoenolpyruvate [cytosol] -> N-acetylmuramate 6-phosphate [cytosol] + Pyruvate [cytosol]
   Genes: PLHLHKII_03769 and PLHLHKII_03770 and PLHLHKII_03771

215. Arbutin transport via PEP:Pyr PTS (periplasm)
   Arbutin [periplasm] + Phosphoenolpyruvate [cytosol] -> Arbutin 6-phosphate [cytosol] + Pyruvate [cytosol]
   Genes: (PLHLHKII_03770 and PLHLHKII_03771) or (PLHLHKII_03770 and PLHLHKII_03771 and PLHLHKII_04089) or (PLHLHKII_03770 and PLHLHKII_03771 and PLHLHKII_04090)

216. L-ascorbate transport via PEP:Pyr PTS (periplasm)
   L-Ascorbate [periplasm] + Phosphoenolpyruvate [cytosol] -> L-ascorbate-6-phosphate [cytosol] + Pyruvate [cytosol]
   Genes: (PLHLHKII_03580 and PLHLHKII_03581 and PLHLHKII_03770 and PLHLHKII_03771) or (PLHLHKII_03580 and PLHLHKII_03581 and PLHLHKII_03582 and PLHLHKII_03770 and PLHLHKII_03771)

217. Cellobiose transport via PEPPyr PTS
   Cellobiose [extracellular space] + Phosphoenolpyruvate [cytosol] -> 6-Phospho-beta-D-glucosyl-(1,4)-D-glucose [cytosol] + Pyruvate [cytosol]
   Genes: PLHLHKII_04134 or (PLHLHKII_04134 and PLHLHKII_04764) or (PLHLHKII_03080 and PLHLHKII_03529 and PLHLHKII_04134) or (PLHLHKII_03080 and PLHLHKII_04134 and PLHLHKII_04764) or (PLHLHKII_03770 and PLHLHKII_03771 and PLHLHKII_04090) or (PLHLHKII_00573 and PLHLHKII_00574 and PLHLHKII_00575 and PLHLHKII_03770 and PLHLHKII_03771)

218. Chitobiose transport via PEP:Pyr PTS (periplasm)
   N,N'-diacetylchitobiose [periplasm] + Phosphoenolpyruvate [cytosol] -> Diacetylchitobiose-6-phosphate [cytosol] + Pyruvate [cytosol]
   Genes: PLHLHKII_03770 or (PLHLHKII_00573 and PLHLHKII_00574 and PLHLHKII_00575 and PLHLHKII_03770 and PLHLHKII_03771)

219. Fructose transport via PEP:Pyr PTS (f6p generating) (periplasm)
   D-Fructose [periplasm] + Phosphoenolpyruvate [cytosol] -> D-Fructose 6-phosphate [cytosol] + Pyruvate [cytosol]
   Genes: (PLHLHKII_03321 and PLHLHKII_03771) or (PLHLHKII_02569 and PLHLHKII_02570 and PLHLHKII_02571 and PLHLHKII_03770 and PLHLHKII_03771)

220. D-fructose transport via PEP:Pyr PTS (periplasm)
   D-Fructose [periplasm] + Phosphoenolpyruvate [cytosol] -> D-Fructose 1-phosphate [cytosol] + Pyruvate [cytosol]
   Genes: (PLHLHKII_03935 and PLHLHKII_04199) or (PLHLHKII_01870 and PLHLHKII_02007 and PLHLHKII_03771) or (PLHLHKII_02355 and PLHLHKII_02357 and PLHLHKII_03770 and PLHLHKII_03771)

221. Galactitol transport via PEP:Pyr PTS (periplasm)
   Galactitol [periplasm] + Phosphoenolpyruvate [cytosol] -> Galactitol 1-phosphate [cytosol] + Pyruvate [cytosol]
   Genes: (PLHLHKII_03011 and PLHLHKII_03770 and PLHLHKII_03771) or (PLHLHKII_03011 and PLHLHKII_03012 and PLHLHKII_03770 and PLHLHKII_03771) or (PLHLHKII_03010 and PLHLHKII_03011 and PLHLHKII_03012 and PLHLHKII_03770 and PLHLHKII_03771)

222. D-glucosamine transport via PEP:Pyr PTS (periplasm)
   D-Glucosamine [periplasm] + Phosphoenolpyruvate [cytosol] -> D-Glucosamine 6-phosphate [cytosol] + Pyruvate [cytosol]
   Genes: (PLHLHKII_03321 and PLHLHKII_03771) or (PLHLHKII_02569 and PLHLHKII_02570 and PLHLHKII_02571 and PLHLHKII_03770 and PLHLHKII_03771)

223. D-glucose transport via PEP:Pyr PTS (periplasm)
   D-Glucose [periplasm] + Phosphoenolpyruvate [cytosol] -> D-Glucose 6-phosphate [cytosol] + Pyruvate [cytosol]
   Genes: (PLHLHKII_03321 and PLHLHKII_03771) or (PLHLHKII_03769 and PLHLHKII_03771) or (PLHLHKII_00744 and PLHLHKII_03769 and PLHLHKII_03771) or (PLHLHKII_03769 and PLHLHKII_03770 and PLHLHKII_03771) or (PLHLHKII_00315 and PLHLHKII_03769 and PLHLHKII_03770 and PLHLHKII_03771) or (PLHLHKII_00744 and PLHLHKII_03769 and PLHLHKII_03770 and PLHLHKII_03771) or (PLHLHKII_02569 and PLHLHKII_02570 and PLHLHKII_02571 and PLHLHKII_03770 and PLHLHKII_03771)

224. Maltose transport via PEP:Pyr PTS (periplasm)
   Maltose [periplasm] + Phosphoenolpyruvate [cytosol] -> Maltose 6'-phosphate [cytosol] + Pyruvate [cytosol]
   Genes: (PLHLHKII_03769 and PLHLHKII_03771) or (PLHLHKII_03769 and PLHLHKII_03770 and PLHLHKII_03771) or (PLHLHKII_00315 and PLHLHKII_03769 and PLHLHKII_03770 and PLHLHKII_03771)

225. 2-O-alpha-mannosyl-D-glycerate transport via PEP:Pyr PTS (periplasm)
   2(alpha-D-Mannosyl)-D-glycerate [periplasm] + Phosphoenolpyruvate [cytosol] -> 2(alpha-D-Mannosyl-6-phosphate)-D-glycerate [cytosol] + Pyruvate [cytosol]
   Genes: PLHLHKII_01174 and PLHLHKII_03770 and PLHLHKII_03771

226. D-mannose transport via PEP:Pyr PTS (periplasm)
   D-Mannose [periplasm] + Phosphoenolpyruvate [cytosol] -> D-Mannose 6-phosphate [cytosol] + Pyruvate [cytosol]
   Genes: (PLHLHKII_03321 and PLHLHKII_03771) or (PLHLHKII_02569 and PLHLHKII_02570 and PLHLHKII_02571 and PLHLHKII_03770 and PLHLHKII_03771)

227. Mannitol transport via PEP:Pyr PTS (periplasm)
   D-Mannitol [periplasm] + Phosphoenolpyruvate [cytosol] -> D-Mannitol 1-phosphate [cytosol] + Pyruvate [cytosol]
   Genes: (PLHLHKII_02011 and PLHLHKII_03771) or (PLHLHKII_01931 and PLHLHKII_03770 and PLHLHKII_03771) or (PLHLHKII_03770 and PLHLHKII_03771 and PLHLHKII_03838 and PLHLHKII_03839) or (PLHLHKII_03770 and PLHLHKII_03771 and PLHLHKII_04101 and PLHLHKII_04102 and PLHLHKII_04103)

228. D-sorbitol transport via PEP:Pyr PTS (periplasm)
   Phosphoenolpyruvate [cytosol] + D-Sorbitol [periplasm] -> Pyruvate [cytosol] + D-Sorbitol 6-phosphate [cytosol]
   Genes: PLHLHKII_03770 and PLHLHKII_03771 and PLHLHKII_04101 and PLHLHKII_04102 and PLHLHKII_04103

229. Sucrose transport via PEP:Pyr  (periplasm)
   Phosphoenolpyruvate [cytosol] + Sucrose [periplasm] -> Pyruvate [cytosol] + Sucrose 6-phosphate [cytosol]
   Genes: PLHLHKII_03769 and PLHLHKII_03770 and PLHLHKII_03771

230. D Tagatose transport via PEPPyr PTS periplasm
   Phosphoenolpyruvate [cytosol] + D-Tagatose [periplasm] -> Pyruvate [cytosol] + D-Tagatose-1-phosphate [cytosol]
   Genes: PLHLHKII_03770

231. Trehalose transport via PEP:Pyr PTS (periplasm), EC 2.7.1.69
   Phosphoenolpyruvate [cytosol] + Trehalose [periplasm] -> Pyruvate [cytosol] + Alpha,alpha'-Trehalose 6-phosphate [cytosol]
   Genes: PLHLHKII_01798 or (PLHLHKII_03769 and PLHLHKII_03771) or (PLHLHKII_03769 and PLHLHKII_03770 and PLHLHKII_03771) or (PLHLHKII_03510 and PLHLHKII_03769 and PLHLHKII_03770 and PLHLHKII_03771)

232. Phosphatidylglycerol transport via ABC system (n-C12:0, periplasm)
   ATP [cytosol] + H2O [cytosol] + Phosphatidylglycerol (didodecanoyl, n-C12:0) [cytosol] -> ADP [cytosol] + H+ [cytosol] + Phosphatidylglycerol (didodecanoyl, n-C12:0) [periplasm] + Phosphate [cytosol]
   Genes: PLHLHKII_00919 or PLHLHKII_01454

233. Phosphatidylglycerol transport via ABC system (n-C14:0, periplasm)
   ATP [cytosol] + H2O [cytosol] + Phosphatidylglycerol (ditetradecanoyl, n-C14:0) [cytosol] -> ADP [cytosol] + H+ [cytosol] + Phosphatidylglycerol (ditetradecanoyl, n-C14:0) [periplasm] + Phosphate [cytosol]
   Genes: PLHLHKII_00919 or PLHLHKII_01454

234. Phosphatidylglycerol transport via ABC system (n-C14:1, periplasm)
   ATP [cytosol] + H2O [cytosol] + Phosphatidylglycerol (ditetradec-7-enoyl, n-C14:1) [cytosol] -> ADP [cytosol] + H+ [cytosol] + Phosphatidylglycerol (ditetradec-7-enoyl, n-C14:1) [periplasm] + Phosphate [cytosol]
   Genes: PLHLHKII_00919 or PLHLHKII_01454

235. Phosphatidylglycerol transport via ABC system (n-C16:0, periplasm)
   ATP [cytosol] + H2O [cytosol] + Phosphatidylglycerol (dihexadecanoyl, n-C16:0) [cytosol] -> ADP [cytosol] + H+ [cytosol] + Phosphatidylglycerol (dihexadecanoyl, n-C16:0) [periplasm] + Phosphate [cytosol]
   Genes: PLHLHKII_00919 or PLHLHKII_01454

236. Phosphatidylglycerol transport via ABC system (n-C16:1, periplasm)
   ATP [cytosol] + H2O [cytosol] + Phosphatidylglycerol (dihexadec-9-enoyl, n-C16:1) [cytosol] -> ADP [cytosol] + H+ [cytosol] + Phosphatidylglycerol (dihexadec-9-enoyl, n-C16:1) [periplasm] + Phosphate [cytosol]
   Genes: PLHLHKII_00919 or PLHLHKII_01454

237. Phosphatidylglycerol transport via ABC system (n-C18:0, periplasm)
   ATP [cytosol] + H2O [cytosol] + Phosphatidylglycerol (dioctadecanoyl, n-C18:0) [cytosol] -> ADP [cytosol] + H+ [cytosol] + Phosphatidylglycerol (dioctadecanoyl, n-C18:0) [periplasm] + Phosphate [cytosol]
   Genes: PLHLHKII_00919 or PLHLHKII_01454

238. Phosphatidylglycerol transport via ABC system (n-C18:1, periplasm)
   ATP [cytosol] + H2O [cytosol] + Phosphatidylglycerol (dioctadec-11-enoyl, n-C18:1) [cytosol] -> ADP [cytosol] + H+ [cytosol] + Phosphatidylglycerol (dioctadec-11-enoyl, n-C18:1) [periplasm] + Phosphate [cytosol]
   Genes: PLHLHKII_00919 or PLHLHKII_01454

239. Phosphatidylglycerophosphate transport via ABC system (n-C12:0, periplasm)
   ATP [cytosol] + H2O [cytosol] + Phosphatidylglycerophosphate (didodecanoyl, n-C12:0) [cytosol] -> ADP [cytosol] + H+ [cytosol] + Phosphatidylglycerophosphate (didodecanoyl, n-C12:0) [periplasm] + Phosphate [cytosol]
   Genes: PLHLHKII_00919 or PLHLHKII_01454

240. Phosphatidylglycerophosphate transport via ABC system (n-C14:0, periplasm)
   ATP [cytosol] + H2O [cytosol] + Phosphatidylglycerophosphate (ditetradecanoyl, n-C14:0) [cytosol] -> ADP [cytosol] + H+ [cytosol] + Phosphatidylglycerophosphate (ditetradecanoyl, n-C14:0) [periplasm] + Phosphate [cytosol]
   Genes: PLHLHKII_00919 or PLHLHKII_01454